Bifidobacterium longum DJO10A (maitevs/proyecto_redes): Oxidative Phosphorylation
Organism: Bifidobacterium longum DJO10A
7 reactions and 8 genes.
The model file names no subsystems; reactions are grouped by the subsystem or pathway that their identifiers have in BiGG, VMH, KEGG or MetaCyc, so a group may be only a fragment of its pathway.

1. NAD(P) transhydrogenase, EC 1.6.1.1
   2 H+ [extracellular] + NADH [cytosol] + NADP+ [cytosol] → 2 H+ [cytosol] + NAD+ [cytosol] + NADPH [cytosol]
   Genes: 6666666_58915_peg_622 and (6666666_58915_peg_624 or 6666666_58915_peg_623)

2. Cytochrome-c oxidase (2 protons)
   2 Ferrocytochrome C + 2 H+ + 0.5 O2 → 2 Ferricytochrome c + H2O  (cytosol)
   Genes: 6666666_58915_peg_2045

3. Succinate dehyrdogenase
   FADH2 + Ubiquinone-8 ⇌ FAD + Ubiquinol-8 + H+  (cytosol)

4. L-Lactate dehydrogenase (ubiquinone), EC 1.1.2.3
   L-lactate + Ubiquinone-8 → Pyruvate + Ubiquinol-8  (cytosol)
   Genes: 6666666_58915_peg_462 or 6666666_58915_peg_192

5. L-Lactate dehydrogenase (menaquinone), EC 1.1.2.3
   L-lactate + Menaquinone 8 → Menaquinol 8 + Pyruvate  (cytosol)
   Genes: 6666666_58915_peg_462 or 6666666_58915_peg_192

6. Succinate dehydrogenase (irreversible)
   Ubiquinone-8 + Succinate → Fumarate + Ubiquinol-8  (cytosol)
   Genes: (6666666_58915_peg_716 and 6666666_58915_peg_715) or 6666666_58915_peg_715

7. Fumarate reductase
   Fumarate + Ubiquinol-8 → Ubiquinone-8 + Succinate  (cytosol)